Exchange and demand reactions in Achromobacter xylosoxidans
Subsystem of Achromobacter xylosoxidans GCA_014353695.1 (cristalzucsd/Achromobacter_xylosoxidans), a genome-scale metabolic model of Achromobacter xylosoxidans. It holds 356 reactions.

Boundary reactions, extracellular, both ways: Phosphate; CO2; Iron (Fe3+); H+; Manganese; Succinate; Fe2+; Zinc; Magnesium; Calcium; Nickel; Copper; Selenate; Co2+; H2O; Molybdate; Sulfate; Ammonium; Potassium; Sodium; Chloride; O2; Tungstate; Selenite.

Boundary reactions, extracellular, leaves the system: L-Methionine; L-Methionine Sulfoxide; N-Acetyl-D-glucosamine; Cellobiose; L-Carnitine; Hypoxanthine; L-Isoleucine; Choline; L-Lactate; L-Leucine; D-Gluconate; Nitrate; Ornithine; L-Glutamine; L-Proline; Glycerol; D-Mannose; Adenine; 4-Aminobutanoate; Acetate; 2-Oxoglutarate; L-Alanine; L-Arginine; L-Aspartate; Pyruvate; Thymidine; D-Ribose; L-Tyrosine; Cytidine; Deoxycytidine; Fumarate; D-Sorbitol; L-Glutamate; Guanine; Biotin; Putrescine; Spermidine; Thymine; Xanthosine; D-Glucose; Allantoin; Uracil; L-Valine; Xanthine; Deoxyguanosine; L-Arabinose; D-Fructose; D-Galactose; D-Xylose; Deoxyuridine; Formate; Glycine; Hydrogen; L-Lysine; L-Serine; Thiamin; L-Tryptophan; Deoxyinosine; FMN; Oxidized glutathione; Trimethylamine N-oxide; Acetaldehyde; Melibiose; Sucrose; Trehalose; Hexadecenoate (n-C16:1); D-Lactate; Tetradecenoate (n-C14:1); Hydrogen sulfide; Reduced glutathione; Meso-2,6-Diaminoheptanedioate; N-Acetylneuraminate; AMP; Dihydroxyacetone; L-Fucose; D-Methionine; L-tartrate; Taurine; Maltopentaose; D-Glyceraldehyde; D-Glucuronate; NMN; Urea; D-Fructose 6-phosphate; L-Rhamnose; Tetradecanoate (n-C14:0); Glycolate; D-Glucose 6-phosphate; 2-Dehydro-3-deoxy-D-gluconate; S-Methyl-L-methionine; D-Galactarate; L-Idonate; Indole; 3-hydroxycinnamic acid; Acetoacetate; N-Acetyl-D-mannosamine; D-Galacturonate; Adenosine; Inosine; Glycerol 3-phosphate; Butyrate (n-C4:0); Lactose; Octadecanoate (n-C18:0); Cob(I)alamin; Nicotinate; Deoxyadenosine; D-Serine; D-Glucosamine 6-phosphate; 1,5-Diaminopentane; Octadecenoate (n-C18:1); Cyanate; D-Galactonate; Glycine betaine; Sulfite; L-Ascorbate; Beta-Alanine; Agmatine; Myo-Inositol hexakisphosphate; Phosphonate; Hexanoate (n-C6:0); L-Lyxose; N-Acetylmuramate; Decanoate (n-C10:0); D-Allose; Octanoate (n-C8:0); Gamma-butyrobetaine; L-Xylulose; GDP; GTP; Trimethylamine; D-Fructuronate; Maltotriose; Cobinamide; Aerobactin; Coprogen; Methane; Adenosylcobalamin; Propionate (n-C3:0); Nitric oxide; Flavin adenine dinucleotide oxidized; Methanol; Fe(III)dicitrate; Fe(III)hydroxamate; Ferrichrome; Fe-enterobactin; Generic ferrioxamine-Fe-III; 3 AMP; Guanosine 3 phosphate; 3 UMP; (R)-Glycerate.

Boundary reactions, extracellular, leaves the system: (enterobacterial common antigen)x4 core oligosaccharide lipid A; D-Malate; Mercury charged 2; Protoheme; Methanesulfonate; 2',3'-Cyclic AMP; 2',3'-Cyclic GMP; 2',3'-Cyclic UMP; Sulfoacetate; Butanesulfonate; Ethanesulfonate; Tyramine; IMP; Fe(III)hydoxamate, unloaded; 2,3-diaminopropionate; Cadmium; Enterochelin; Ferrichrome minus Fe(III); Cys Gly; N,N'-diacetylchitobiose; GMP; Hydrogen peroxide; UMP; Pyridoxamine; Fructoselysine; Phosphoethanolamine KDO(2)-lipid (A); Hepta-acylated core oligosaccharide lipid A (E. coli); Ethanolamine; Hexadecanoate (n-C16:0); D-Glucarate; D-Alanine; D-Mannitol; Maltose; (R)-Pantothenate; L-Asparagine; Citrate; L-Malate; D-Glucosamine; Myo-Inositol; L-Phenylalanine; L-Threonine; Uridine; Dodecanoate (n-C12:0); Alpha-D-Ribose 5-phosphate; Glycerol 2-phosphate; Hepta-acylated KDO(2)-lipid (A); CMP; Maltohexaose; Cytosine; Ethanol; Sn-Glycero-3-phosphoethanolamine; Phenylacetaldehyde; L-Histidine; Dimethyl sulfoxide; (S)-Propane-1,2-diol; Phenylpropanoate; N-Acetyl-D-glucosamine 1-phosphate; Galactitol; D-Glucuronate 1-phosphate; L-Threonine O-3-phosphate; Formaldehyde; Pyridoxine; N-Acetyl-D-galactosamine; Sulfur dioxide; Dimethyl sulfide; N-Acetyl-D-galactosamine 1-phosphate; Hydrogen cyanide; Phosphotyrosine; UDP-N-acetyl-D-glucosamine; UDP-N-acetyl-D-galactosamine; UDPglucose; UDPgalactose; UDP-D-glucuronate; 1,4-alpha-D-glucan; O-Phospho-L-serine; Xanthosine 5'-phosphate; DAMP; DIMP C10H12N4O7P; Isethionic acid; Arsenite; Thiocyanate; Ferric 2,3-dihydroxybenzoylserine; Ferroxamine minus Fe(3); Sn-Glycero-3-phosphocholine; Glycerophosphoglycerol; Sn-Glycero-3-phospho-1-inositol; Glycerophosphoserine; Phenethylamine; 3,4-Dihydroxyphenylacetaldehyde; L-Cysteine; Guanosine; Orotate; 2(alpha-D-Mannosyl)-D-glycerate; L-methionine-R-sulfoxide; DGMP; 4-Hydroxyphenylacetaldehyde; 3-(3-hydroxy-phenyl)propionate; D-Mannose 6-phosphate; Thiosulfate; Nitrous oxide; Maltotetraose; D-Alanyl-D-alanine; DTMP; Lipoate; Pyridoxal; D-Glucose 1-phosphate; L-Prolinylglycine; Beta D-Galactose; DUMP; (R)-Propane-1,2-diol; Superoxide anion; Alpha-D-Galactose 1-phosphate; DCMP; 2',3'-Cyclic CMP; 3 CMP; Urate; Shikimate; Coprogen unloaded (no Fe(III)); Silver; D-Cysteine; O-Acetyl-L-serine; Cu+; Aerobactin minus Fe3; Dopamine; D-tartrate; L-Galactonate; L-Homoserine; D-Carnitine; L-alanine-D-glutamate-meso-2,6-diaminoheptanedioate-D-alanine; 5-Dehydro-D-gluconate; L-alanine-D-glutamate-meso-2,6-diaminoheptanedioate; Psicoselysine; N-Acetyl-D-glucosamine(anhydrous)N-Acetylmuramic acid; Propanal; L-alanine-D-glutamate; 5-Methylthio-D-ribose; L-alanine-L-glutamate; Tetracycline; Minocycline; Arbutin; D-Xylonate; (2R,4S)-2-methyl-2,3,3,4-tetrahydroxytetrahydrofuran; Doxorubicin; 2,3-Dihydroxypropane-1-sulfonate; Cesium ion; Fusidic acid; Methylphosphonic acid; Chloramphenicol; Novobiocin; 2 Deoxy D glucose.

Boundary reactions, extracellular, leaves the system: Sulphoquinovose; 4-aminobenzoyl-glutamate; Rifampin; 1-O-methyl-Beta-D-glucuronate; Quinate; 3-Hydroxypropanoate; 2-Oxobutanoate; Glyoxylate; Glycogen; Gamma-glutamyl-gamma aminobutyric acid; 4-Hydroxybenzoate; Oxalate; N-Acetyl-L-glutamate; D-Glutamate; L-Citrulline; Hydroxylamine; Gly asp L; Gly glu L; L alanylglycine; Gly pro L; Ala L asp L; Ala Gln; Ala L glu L; Ala His; Ala Leu; Ala L Thr L; Gly asn L; Gly Gln; Gly Met; Met L ala L.

Boundary reactions, cytoplasm, leaves the system: Uracil.

Boundary reactions, extracellular, closed by default: Nitrite.